One subsystem of AGORA2 Escherichia coli DEC12D, a genome-scale metabolic model of Escherichia coli DEC12D, version 2.01: 19 reactions and 12 genes.

1. 8-amino-7-oxononanoate synthase, EC 2.3.1.47
   L-alanine + H+ + Pimeloyl-CoA ⇌ 8-Amino-7-oxononanoate + CO2 + CoA  (cytosol)

2. adenosylmethionine-8-amino-7-oxononanoate transaminase, EC 2.6.1.62
   8-Amino-7-oxononanoate + S-Adenosyl-L-methionine ⇌ S-Adenosyl-4-methylthio-2-oxobutanoate + 7,8-Diaminononanoate  (cytosol)
   Genes: 868194.3.1063.peg

3. dethiobiotin synthase, EC 6.3.3.3
   ATP + CO2 + 7,8-Diaminononanoate → ADP + Dethiobiotin + 3 H+ + phosphate  (cytosol)
   Genes: 868194.3.1067.peg or 868194.3.2056.peg

4. Biotin synthase, EC 2.8.1.6
   S-Adenosyl-L-methionine + Dethiobiotin + Sulfur → Biotin + 5-Deoxyadenosine + H+ + L-methionine  (cytosol)
   Genes: 868194.3.1064.peg

5. Biotin-amide amidohydrolase
   Biotin amide + H2O ⇌ Biotin + Ammonium  (cytosol)
   Genes: WP_001298964.1 or BC90_RS03135

6. Biotin sulfoxide reductase, EC 1.-.-.-
   d-biotin d-sulfoxide + H+ + NADH → Biotin + H2O + NAD+  (cytosol)
   Genes: BC90_RS03525

7. Biotin sulfoxide reductase, EC 1.-.-.-
   d-biotin d-sulfoxide + H+ + NADPH → Biotin + H2O + NADP+  (cytosol)
   Genes: BC90_RS03525

8. biotin-carboxyl-carrier-protein:carbon-dioxide ligase (ADP-forming)
   Holocarboxylase (biotin covalent bound to Lys residue of apoC) + ATP + Bicarbonate → ADP + Carboxybiotin-carboxyl-carrier protein + H+ + phosphate  (cytosol)
   Genes: (BC90_RS25020 and BC90_RS06635 and BC90_RS06640 and unknown gene) or WP_000815553.1

9. Biotinidase (Biotin), EC 3.5.1.12
   Biocytin + H2O → Biotin + L-lysine  (cytosol)
   Genes: BC90_RS03135 or WP_001298964.1

10. Malonyl-CoA methyltransferase BioC, EC 2.1.1.197
   S-Adenosyl-L-methionine + Malonyl-CoA → S-Adenosyl-L-homocysteine + Malonyl-CoA methyl ester  (cytosol)

11. Malonyl-CoA condensation catalyzed by FabH
   H+ + Malonyl-[acyl-carrier protein] + Malonyl-CoA methyl ester → 3-ketoglutaryl-ACP methyl ester + CO2 + CoA  (cytosol)

12. 3-ketoacyl-ACP-reductase (FabG)
   3-ketoglutaryl-ACP methyl ester + H+ + NADPH → 3-hydroxyglutaryl-ACP methyl ester + NADP+  (cytosol)

13. 3-hydroxyacyl-ACP-dehydratase (FabZ)
   3-hydroxyglutaryl-ACP methyl ester → Enoylglutaryl-ACP methyl ester + H2O  (cytosol)

14. Enoyl-ACP-reductase (FabI)
   Enoylglutaryl-ACP methyl ester + H+ + NADPH → Glutaryl-ACP methyl ester + NADP+  (cytosol)

15. Glutaryl-ACP condensation catalyzed by FabB or FabF
   Glutaryl-ACP methyl ester + H+ + Malonyl-[acyl-carrier protein] → 3-ketopimeloyl-ACP methyl ester + acyl carrier protein + CO2  (cytosol)

16. 3-ketoacyl-ACP-reductase (FabG)
   3-ketopimeloyl-ACP methyl ester + H+ + NADPH → 3-hydroxypimeloyl-ACP methyl ester + NADP+  (cytosol)

17. 3-hydroxyacyl-ACP-dehydratase (FabZ)
   3-hydroxypimeloyl-ACP methyl ester → Enoylpimeloyl-ACP methyl ester + H2O  (cytosol)

18. Enoyl-ACP-reductase (FabI)
   Enoylpimeloyl-ACP methyl ester + H+ + NADPH → NADP+ + Pimeloyl-ACP methyl ester  (cytosol)

19. Cleavage of ester from pimeloyl-ACP methyl ester (BioH), EC 3.1.1.85
   H2O + Pimeloyl-ACP methyl ester → H+ + methanol + Pimeloyl-ACP  (cytosol)
   Genes: 868194.3.4253_4.peg

Genes: 868194.3.1063.peg, WP_001298964.1, BC90_RS03135, BC90_RS03525, BC90_RS25020, BC90_RS06635, BC90_RS06640, WP_000815553.1, 868194.3.1064.peg, 868194.3.1067.peg, 868194.3.2056.peg, 868194.3.4253_4.peg

Subsystem: Biotin metabolism